One subsystem of Pseudomonas_SEED_model (gregmedlock/psy_recon), a genome-scale metabolic model of an organism or community that the file does not name: 12 reactions and 13 genes.
The model file names no subsystems; reactions are grouped by the subsystem or pathway that their identifiers have in BiGG, VMH, KEGG or MetaCyc, so a group may be only a fragment of its pathway.

1. 2 amino 4 hydroxy 6 D erythro 1 2 3 trihydroxypropyl 7 8 dihydropteridine glycolaldehyde lyase, EC 4.1.2.25
   Dihydroneopterin <=> Glycolaldehyde + 6-hydroxymethyl dihydropterin  (cytosol_0)
   Genes: PSPTO_0542

2. ATP 2 amino 4 hydroxy 6 hydroxymethyl 7 8 dihydropteridine 6 pyrophosphotransferase, EC 2.7.6.3
   ATP + 6-hydroxymethyl dihydropterin <=> AMP + H+ + 2-Amino-4-hydroxy-6-hydroxymethyl-7-8-dihydropteridinediphosphate  (cytosol_0)
   Genes: PSPTO_0543 or PSPTO_0962

3. 2 amino 4 hydroxy 6 hydroxymethyl 7 8 dihydropteridine diphosphate 4 aminobenzoate 2 amino 4 hydroxydihydropteridine 6 methenyltransferase, EC 2.5.1.15
   ABEE + 2-Amino-4-hydroxy-6-hydroxymethyl-7-8-dihydropteridinediphosphate => PPi + H+ + Dihydropteroate  (cytosol_0)
   Genes: PSPTO_4496 or (PSPTO_1041 or PSPTO_1748)

4. 2 amino 4 hydroxy 6 hydroxymethyl 7 8 dihydropteridine 4 aminobenzoate 2 amino 4 hydroxydihydropteridine 6 methenyltransferase, EC 2.5.1.15
   ABEE + 6-hydroxymethyl dihydropterin <=> H2O + Dihydropteroate  (cytosol_0)
   Genes: PSPTO_4496 or (PSPTO_1748 or PSPTO_1041)

5. 7,8-dihydropteroate:L-glutamate ligase (ADP-forming), EC 6.3.2.12, 6.3.2.17
   ATP + L-Glutamate + Dihydropteroate => ADP + Phosphate + H+ + Dihydrofolate  (cytosol_0)
   Genes: PSPTO_3814 and PSPTO_3814

6. chorismate:L-glutamine aminotransferase, EC 2.6.1.85
   L-Glutamine + Chorismate <=> L-Glutamate + ADC  (cytosol_0)
   Genes: PSPTO_0592 or PSPTO_0592 or PSPTO_2282

7. Tetrahydrofolate:L-glutamate gamma-ligase (ADP-forming), EC 6.3.2.17
   ATP + L-Glutamate + Tetrahydrofolate => ADP + Phosphate + H+ + THF-L-glutamate  (cytosol_0)
   Genes: PSPTO_3814 and PSPTO_3814

8. 4-amino-4-deoxychorismate pyruvate-lyase, EC 4.1.3.38
   ADC => Pyruvate + H+ + ABEE  (cytosol_0)
   Genes: PSPTO_3829

9. GTP 8 9 hydrolase, EC 3.5.4.16
   H2O + GTP => Formamidopyrimidine nucleoside triphosphate  (cytosol_0)
   Genes: (PSPTO_1182 or PSPTO_2035) or PSPTO_2578

10. formamidopyrimidine nucleoside triphosphate amidohydrolase, EC 3.5.4.16
   H2O + Formamidopyrimidine nucleoside triphosphate <=> Formate + H+ + 2,5-Diaminopyrimidine nucleoside triphosphate  (cytosol_0)
   Genes: (PSPTO_1182 or PSPTO_2035) or PSPTO_2578

11. 2 5 Diaminopyrimidine nucleoside triphosphate mutase, EC 3.5.4.16
   2,5-Diaminopyrimidine nucleoside triphosphate <=> 2,5-Diamino-6-(5'-triphosphoryl-3',4'-trihydroxy-2'-oxopentyl)- amino-4-oxopyrimidine  (cytosol_0)
   Genes: (PSPTO_1182 or PSPTO_2035) or PSPTO_2578

12. 2 Amino 4 hydroxy 6 erythro 1 2 3 trihydroxypropyl dihydropteridine triphosphate hydrolase, EC 3.5.4.16
   2,5-Diamino-6-(5'-triphosphoryl-3',4'-trihydroxy-2'-oxopentyl)- amino-4-oxopyrimidine => H2O + 7,8-Dihydroneopterin 3'-triphosphate  (cytosol_0)
   Genes: (PSPTO_2035 or PSPTO_1182) or PSPTO_2578

Genes: PSPTO_4496, PSPTO_1041, PSPTO_1748, PSPTO_0542, PSPTO_2035, PSPTO_1182, PSPTO_2578, PSPTO_0543, PSPTO_0962, PSPTO_3829, PSPTO_0592, PSPTO_2282, PSPTO_3814

Subsystem: Folate biosynthesis